C5-Branched dibasic acid metabolism in Acetobacter pasteurianus IFO 3283-26
Subsystem of Path2Models BMID000000141215, a genome-scale metabolic model of Acetobacter pasteurianus IFO 3283-26. It holds 5 reactions and 7 genes.
The model assigns no subsystems; reactions are grouped by the KEGG pathway of their KEGG reaction, so a group may be only a fragment of its pathway. Arrows are two-way because the pipeline did not curate directions.

- H2O + citraconate(2-) <=> D-erythro-3-methylmalate(2-) in the intracellular. R03898 (EC 4.2.1.35), encoded by APA26_17120 or APA26_17130.
- NADH(2-) + CO(2) + 2-oxobutanoate <=> D-erythro-3-methylmalate(2-) + NAD(+) in the intracellular. (2R,3S)-3-methylmalate:NAD+ oxidoreductase (EC 1.1.1.85, 1.1.1.n5), encoded by APA26_17110.
- H2O + citraconate(2-) <=> D-citramalate(2-) in the intracellular. (R)-2-Methylmalate hydro-lyase (EC 4.2.1.35), encoded by APA26_17120 or APA26_17130.
- H(+) + 2 pyruvate <=> CO(2) + 2-acetyllactate in the intracellular. pyruvate:pyruvate acetaldehydetransferase (decarboxylating) (EC 2.2.1.6, 4.1.3.18), encoded by APA26_03810 or APA26_19260 or APA26_19270.
- H(+) + 2-acetyllactate <=> CO(2) + (R)-acetoin in the intracellular. 2-Acetolactate carboxy-lyase (EC 4.1.1.5), encoded by APA26_03800.

Genes: APA26_17120, APA26_17130, APA26_17110, APA26_03810, APA26_19260, APA26_19270, APA26_03800